# Fatty acid metabolism - Bacteroides pectinophilus
KEGG pathway bpen01212
Organism: Bacteroides pectinophilus (Prokaryotes > Bacteria > Clostridia > unclassified Eubacteriales)
Derived from the reference map by orthology, which does not show that the pathway is active here.
Class: Pathway map

Fatty acid biosynthesis, elongation (module M00083, complete in this genome)
(1) Acetyl-[acyl-carrier protein] + Malonyl-[acyl-carrier protein] => Acetoacetyl-[acp]. Acetyl-[acyl-carrier protein] + Malonyl-[acyl-carrier protein] <=> Acetoacetyl-[acp] + CO2 + Acyl-carrier protein (R04355, EC 2.3.1.179). Catalysed by 3-oxoacyl-[acyl-carrier-protein] synthase II: fabF (NQ488_06470).
(2) Acetoacetyl-[acp] => (3R)-3-Hydroxybutanoyl-[acyl-carrier protein]. (3R)-3-Hydroxybutanoyl-[acyl-carrier protein] + NADP+ <=> Acetoacetyl-[acp] + NADPH + H+ (R04533, EC 1.1.1.100). Catalysed by 3-oxoacyl-[acyl-carrier protein] reductase: fabG (NQ488_06465), fabG (NQ488_12310).
(3) (3R)-3-Hydroxybutanoyl-[acyl-carrier protein] => But-2-enoyl-[acyl-carrier protein]. (3R)-3-Hydroxybutanoyl-[acyl-carrier protein] <=> But-2-enoyl-[acyl-carrier protein] + H2O (R04428, EC 4.2.1.59). Catalysed by 3-hydroxyacyl-[acyl-carrier-protein] dehydratase: fabZ (NQ488_06480).
(4) But-2-enoyl-[acyl-carrier protein] => Butyryl-[acp]. Butyryl-[acp] + NAD+ <=> But-2-enoyl-[acyl-carrier protein] + NADH + H+ (R04429, EC 1.3.1.9). Catalysed by enoyl-[acyl-carrier protein] reductase II: fabK (NQ488_06455).
(5) Butyryl-[acp] + Malonyl-[acyl-carrier protein] => 3-Oxohexanoyl-[acp]. Butyryl-[acp] + Malonyl-[acyl-carrier protein] <=> 3-Oxohexanoyl-[acp] + CO2 + Acyl-carrier protein (R04952, EC 2.3.1.179). Catalysed by 3-oxoacyl-[acyl-carrier-protein] synthase II: fabF.
(6) 3-Oxohexanoyl-[acp] => (3R)-3-Hydroxyhexanoyl-[acyl-carrier protein]. (3R)-3-Hydroxyhexanoyl-[acyl-carrier protein] + NADP+ <=> 3-Oxohexanoyl-[acp] + NADPH + H+ (R04953, EC 1.1.1.100). Catalysed by 3-oxoacyl-[acyl-carrier protein] reductase: fabG.
(7) (3R)-3-Hydroxyhexanoyl-[acyl-carrier protein] => trans-Hex-2-enoyl-[acp]. (3R)-3-Hydroxyhexanoyl-[acyl-carrier protein] <=> trans-Hex-2-enoyl-[acp] + H2O (R04954, EC 4.2.1.59). Catalysed by 3-hydroxyacyl-[acyl-carrier-protein] dehydratase: fabZ.
(8) trans-Hex-2-enoyl-[acp] => Hexanoyl-[acp]. Hexanoyl-[acp] + NAD+ <=> trans-Hex-2-enoyl-[acp] + NADH + H+ (R04955, EC 1.3.1.9). Catalysed by enoyl-[acyl-carrier protein] reductase II: fabK.
(9) Hexanoyl-[acp] + Malonyl-[acyl-carrier protein] => 3-Oxooctanoyl-[acp]. Hexanoyl-[acp] + Malonyl-[acyl-carrier protein] <=> 3-Oxooctanoyl-[acp] + CO2 + Acyl-carrier protein (R04957, EC 2.3.1.179). Catalysed by 3-oxoacyl-[acyl-carrier-protein] synthase II: fabF.
(10) 3-Oxooctanoyl-[acp] => (3R)-3-Hydroxyoctanoyl-[acyl-carrier protein]. (3R)-3-Hydroxyoctanoyl-[acyl-carrier protein] + NADP+ <=> 3-Oxooctanoyl-[acp] + NADPH + H+ (R04536, EC 1.1.1.100). Catalysed by 3-oxoacyl-[acyl-carrier protein] reductase: fabG.
(11) (3R)-3-Hydroxyoctanoyl-[acyl-carrier protein] => trans-Oct-2-enoyl-[acp]. (3R)-3-Hydroxyoctanoyl-[acyl-carrier protein] <=> trans-Oct-2-enoyl-[acp] + H2O (R04537, EC 4.2.1.59). Catalysed by 3-hydroxyacyl-[acyl-carrier-protein] dehydratase: fabZ.
(12) trans-Oct-2-enoyl-[acp] => Octanoyl-[acp]. Octanoyl-[acp] + NAD+ <=> trans-Oct-2-enoyl-[acp] + NADH + H+ (R04958, EC 1.3.1.9). Catalysed by enoyl-[acyl-carrier protein] reductase II: fabK.
(13) Octanoyl-[acp] + Malonyl-[acyl-carrier protein] => 3-Oxodecanoyl-[acp]. Octanoyl-[acp] + Malonyl-[acyl-carrier protein] <=> 3-Oxodecanoyl-[acp] + CO2 + Acyl-carrier protein (R04960, EC 2.3.1.179). Catalysed by 3-oxoacyl-[acyl-carrier-protein] synthase II: fabF.
(14) 3-Oxodecanoyl-[acp] => (3R)-3-Hydroxydecanoyl-[acyl-carrier protein]. (3R)-3-Hydroxydecanoyl-[acyl-carrier protein] + NADP+ <=> 3-Oxodecanoyl-[acp] + NADPH (R04534, EC 1.1.1.100). Catalysed by 3-oxoacyl-[acyl-carrier protein] reductase: fabG.
(15) (3R)-3-Hydroxydecanoyl-[acyl-carrier protein] => trans-Dec-2-enoyl-[acp]. (3R)-3-Hydroxydecanoyl-[acyl-carrier protein] <=> trans-Dec-2-enoyl-[acp] + H2O (R04535, EC 4.2.1.59). Catalysed by 3-hydroxyacyl-[acyl-carrier-protein] dehydratase: fabZ.
(16) trans-Dec-2-enoyl-[acp] => Decanoyl-[acp]. Decanoyl-[acp] + NAD+ <=> trans-Dec-2-enoyl-[acp] + NADH + H+ (R04961, EC 1.3.1.9). Catalysed by enoyl-[acyl-carrier protein] reductase II: fabK.
(17) Decanoyl-[acp] + Malonyl-[acyl-carrier protein] => 3-Oxododecanoyl-[acp]. Decanoyl-[acp] + Malonyl-[acyl-carrier protein] <=> 3-Oxododecanoyl-[acp] + CO2 + Acyl-carrier protein (R04963, EC 2.3.1.179). Catalysed by 3-oxoacyl-[acyl-carrier-protein] synthase II: fabF.
(18) 3-Oxododecanoyl-[acp] => (3R)-3-Hydroxydodecanoyl-[acyl-carrier protein]. (3R)-3-Hydroxydodecanoyl-[acyl-carrier protein] + NADP+ <=> 3-Oxododecanoyl-[acp] + NADPH + H+ (R04964, EC 1.1.1.100). Catalysed by 3-oxoacyl-[acyl-carrier protein] reductase: fabG.
(19) (3R)-3-Hydroxydodecanoyl-[acyl-carrier protein] => trans-Dodec-2-enoyl-[acp]. (3R)-3-Hydroxydodecanoyl-[acyl-carrier protein] <=> trans-Dodec-2-enoyl-[acp] + H2O (R04965, EC 4.2.1.59). Catalysed by 3-hydroxyacyl-[acyl-carrier-protein] dehydratase: fabZ.
(20) trans-Dodec-2-enoyl-[acp] => Dodecanoyl-[acyl-carrier protein]. Dodecanoyl-[acyl-carrier protein] + NAD+ <=> trans-Dodec-2-enoyl-[acp] + NADH + H+ (R04724, EC 1.3.1.9). Catalysed by enoyl-[acyl-carrier protein] reductase II: fabK.
(21) Dodecanoyl-[acyl-carrier protein] + Malonyl-[acyl-carrier protein] => 3-Oxotetradecanoyl-[acp]. Dodecanoyl-[acyl-carrier protein] + Malonyl-[acyl-carrier protein] <=> 3-Oxotetradecanoyl-[acp] + CO2 + Acyl-carrier protein (R04726, EC 2.3.1.179). Catalysed by 3-oxoacyl-[acyl-carrier-protein] synthase II: fabF.
(22) 3-Oxotetradecanoyl-[acp] => (3R)-3-Hydroxytetradecanoyl-[acyl-carrier protein]. (3R)-3-Hydroxytetradecanoyl-[acyl-carrier protein] + NADP+ <=> 3-Oxotetradecanoyl-[acp] + NADPH + H+ (R04566, EC 1.1.1.100). Catalysed by 3-oxoacyl-[acyl-carrier protein] reductase: fabG.
(23) (3R)-3-Hydroxytetradecanoyl-[acyl-carrier protein] => trans-Tetradec-2-enoyl-[acp]. (3R)-3-Hydroxytetradecanoyl-[acyl-carrier protein] <=> trans-Tetradec-2-enoyl-[acp] + H2O (R04568, EC 4.2.1.59). Catalysed by 3-hydroxyacyl-[acyl-carrier-protein] dehydratase: fabZ.
(24) trans-Tetradec-2-enoyl-[acp] => Tetradecanoyl-[acp]. Tetradecanoyl-[acp] + NAD+ <=> trans-Tetradec-2-enoyl-[acp] + NADH + H+ (R04966, EC 1.3.1.9). Catalysed by enoyl-[acyl-carrier protein] reductase II: fabK.
(25) Tetradecanoyl-[acp] + Malonyl-[acyl-carrier protein] => 3-Oxohexadecanoyl-[acp]. Tetradecanoyl-[acp] + Malonyl-[acyl-carrier protein] <=> 3-Oxohexadecanoyl-[acp] + CO2 + Acyl-carrier protein (R04968, EC 2.3.1.179). Catalysed by 3-oxoacyl-[acyl-carrier-protein] synthase II: fabF.
(26) 3-Oxohexadecanoyl-[acp] => (3R)-3-Hydroxypalmitoyl-[acyl-carrier protein]. (3R)-3-Hydroxypalmitoyl-[acyl-carrier protein] + NADP+ <=> 3-Oxohexadecanoyl-[acp] + NADPH + H+ (R04543, EC 1.1.1.100). Catalysed by 3-oxoacyl-[acyl-carrier protein] reductase: fabG.
(27) (3R)-3-Hydroxypalmitoyl-[acyl-carrier protein] => trans-Hexadec-2-enoyl-[acp]. (3R)-3-Hydroxypalmitoyl-[acyl-carrier protein] <=> trans-Hexadec-2-enoyl-[acp] + H2O (R04544, EC 4.2.1.59). Catalysed by 3-hydroxyacyl-[acyl-carrier-protein] dehydratase: fabZ.
(28) trans-Hexadec-2-enoyl-[acp] => Hexadecanoyl-[acp]. Hexadecanoyl-[acp] + NAD+ <=> trans-Hexadec-2-enoyl-[acp] + NADH + H+ (R04969, EC 1.3.1.9). Catalysed by enoyl-[acyl-carrier protein] reductase II: fabK.

Fatty acid biosynthesis, initiation (module M00082, partly present)
(1) Acetyl-CoA => Malonyl-CoA. ATP + Acetyl-CoA + HCO3- <=> ADP + Orthophosphate + Malonyl-CoA (R00742, EC 6.4.1.2). Catalysed by acetyl-CoA carboxylase, biotin carboxylase subunit: NQ488_06485; acetyl-CoA carboxylase biotin carboxyl carrier protein: accB (NQ488_06475).
(2) Malonyl-CoA => Malonyl-[acyl-carrier protein]. Malonyl-CoA + Acyl-carrier protein <=> CoA + Malonyl-[acyl-carrier protein] (R01626, EC 2.3.1.39). Catalysed by [acyl-carrier-protein] S-malonyltransferase: fabD (NQ488_06460).
(3) From the substrate of step 1: Acetyl-CoA => Acetyl-[acyl-carrier protein]. Reaction R01624. No gene is listed for this step.
(4) Acetyl-[acyl-carrier protein] + Malonyl-[acyl-carrier protein] => Acetoacetyl-[acp]. Reaction R04355 (fabF), as in step 1 of module M00083.
Alternative to steps 3-4: Acetyl-CoA + Malonyl-[acyl-carrier protein] => Acetoacetyl-[acp]. Acetyl-CoA + Malonyl-[acyl-carrier protein] <=> Acetoacetyl-[acp] + CoA + CO2 (R10707, EC 2.3.1.180). Catalysed by 3-oxoacyl-[acyl-carrier-protein] synthase III: NQ488_06445.

Further reactions
Hexadecanoic acid => Palmitoyl-CoA. ATP + Hexadecanoic acid + CoA <=> AMP + Palmitoyl-CoA + Diphosphate (R01280, EC 6.2.1.3). Catalysed by long-chain-fatty-acid---CoA ligase: NQ488_06760.
Hexadecanoyl-[acp] => 3-Oxostearoyl-[acp]. Hexadecanoyl-[acp] + Malonyl-[acyl-carrier protein] <=> 3-Oxostearoyl-[acp] + Acyl-carrier protein + CO2 (R07762, EC 2.3.1.179). Catalysed by 3-oxoacyl-[acyl-carrier-protein] synthase II: fabF.
3-Oxostearoyl-[acp] => (3R)-3-Hydroxyoctadecanoyl-[acyl-carrier protein]. 3-Oxostearoyl-[acp] + NADPH + H+ <=> (3R)-3-Hydroxyoctadecanoyl-[acyl-carrier protein] + NADP+ (R07763, EC 1.1.1.100). Catalysed by 3-oxoacyl-[acyl-carrier protein] reductase: fabG.
(3R)-3-Hydroxyoctadecanoyl-[acyl-carrier protein] => (2E)-Octadecenoyl-[acp]. (3R)-3-Hydroxyoctadecanoyl-[acyl-carrier protein] <=> (2E)-Octadecenoyl-[acp] + H2O (R07764, EC 2.3.1.-, 4.2.1.-). Catalysed by 3-hydroxyacyl-[acyl-carrier-protein] dehydratase: fabZ.
(2E)-Octadecenoyl-[acp] => Octadecanoyl-[acyl-carrier protein]. (2E)-Octadecenoyl-[acp] + NADH + H+ <=> Octadecanoyl-[acyl-carrier protein] + NAD+ (R07765, EC 1.3.1.9). Catalysed by enoyl-[acyl-carrier protein] reductase II: fabK.

Modules complete in this genome
beta-Oxidation, acyl-CoA synthesis (M00086)
Fatty acid biosynthesis, elongation (M00083)
